Aminoacyl-tRNA biosynthesis in Streptococcus dysgalactiae subsp. equisimilis (strain ATCC 12394 / D166B)
Subsystem of Path2Models BMID000000142595, a genome-scale metabolic model of Streptococcus dysgalactiae subsp. equisimilis (strain ATCC 12394 / D166B). It holds 24 reactions and 25 genes.
The model assigns no subsystems; reactions are grouped by the KEGG pathway of their KEGG reaction, so a group may be only a fragment of its pathway. Arrows are two-way because the pipeline did not curate directions.

reaction | equation | compartment | EC | gene rule | PMID
MNXR55425_i: 10-Formyltetrahydrofolate:L-methionyl-tRNA N-formyltransferase | (6S)-5,6,7,8-tetrahydrofolate + N-formylmethionyl-tRNA(fMet) <=> 10-formyltetrahydrofolate(2-) + Met-tRNA(Met) | intracellular | 2.1.2.9 | SDE12394_08475 | -
MNXR48613_i: L-Methionine:tRNAMet ligase (AMP-forming) | H(+) + diphosphate(3-) + AMP + Met-tRNA(Met) <=> ATP + L-methionine zwitterion + tRNA(Met) | intracellular | 6.1.1.10 | SDE12394_02285 | -
MNXR55176_i: L-Cysteine:tRNA(Cys) ligase (AMP-forming) | H(+) + ATP + L-cysteine zwitterion + tRNA(Cys) <=> diphosphate(3-) + AMP + L-cysteinyl-tRNA(Cys) | intracellular | 6.1.1.16 | SDE12394_01190 | -
MNXR48610_i: L-Isoleucine:tRNA(Ile) ligase (AMP-forming) | H(+) + diphosphate(3-) + AMP + L-isoleucyl-tRNA(Ile) <=> L-isoleucine zwitterion + ATP + tRNA(Ile) | intracellular | 6.1.1.5 | SDE12394_07815 | -
MNXR48605_i: L-Asparagine:tRNA(Asn) ligase (AMP-forming) | H(+) + diphosphate(3-) + AMP + Asn-tRNA(Asn) <=> L-asparagine zwitterion + ATP + tRNA(Asn) | intracellular | 6.1.1.22 | SDE12394_03620 | -
MNXR48609_i: L-Histidine:tRNA(His) ligase (AMP-forming) | H(+) + diphosphate(3-) + AMP + L-histidyl-tRNA(His) <=> L-histidine zwitterion + ATP + tRNA(His) | intracellular | 6.1.1.21 | SDE12394_10610 | -
MNXR48614_i: L-Phenylalanine:tRNA(Ala) ligase (AMP-forming) | H(+) + diphosphate(3-) + AMP + L-phenylalanyl-tRNA(Phe) <=> ATP + tRNA(Phe) + L-phenylalanine | intracellular | 6.1.1.20 | SDE12394_03945 or SDE12394_03950 | -
MNXR48603_i: L-Arginine:tRNA(Arg) ligase (AMP-forming) | 2 H(+) + diphosphate(3-) + AMP + Arg-tRNA(Arg) <=> ATP + L-argininium(1+) + tRNA(Arg) | intracellular | 6.1.1.19 | SDE12394_10575 | -
MNXR48608_i: glycine:tRNA(Gly) ligase (AMP-forming) | H(+) + diphosphate(3-) + AMP + glycyl-tRNA(Gly) <=> glycine + ATP + tRNA(Gly) | intracellular | 6.1.1.14 | SDE12394_08720 or SDE12394_08725 | -
MNXR55086_i: L-Aspartate:tRNA(Asp) ligase (AMP-forming) | ATP + L-aspartate(1-) + tRNA(Asp) <=> diphosphate(3-) + AMP + L-aspartyl-tRNA(Asn) | intracellular | 6.1.1.12, 6.1.1.23 | SDE12394_10605 | -
MNXR36000_i: Asp-tRNA(Asn):L-glutamine amido-ligase (ADP-forming) | H2O + ATP + L-glutamine zwitterion + L-aspartyl-tRNA(Asn) <=> 2 H(+) + ADP + L-glutamate + Asn-tRNA(Asn) + phosphate | intracellular | 6.3.5.6 | SDE12394_09080 or SDE12394_09085 or SDE12394_09090 | -
MNXR59559_i: Glu-tRNA(Gln):L-glutamine amido-ligase(ADP-forming) | H2O + ATP + L-glutamine zwitterion + L-glutamyl-tRNA(Glu) <=> 2 H(+) + ADP + L-glutamate + Gln-tRNA(Gln) + phosphate | intracellular | 6.3.5.7 | SDE12394_09080 or SDE12394_09085 or SDE12394_09090 | -
MNXR59509_i: L-Glutamate:tRNA(Gln) ligase (AMP-forming) | H(+) + ATP + tRNA(Gln) + L-glutamate <=> diphosphate(3-) + AMP + L-glutamyl-tRNA(Glu) | intracellular | 6.1.1.24 | SDE12394_09790 | -
MNXR48752_i: L-glutamate:tRNA(Glu) ligase (AMP-forming) | ATP + L-glutamate + tRNA(Glu) <=> diphosphate(3-) + AMP + L-glutamyl-tRNA(Glu) | intracellular | 6.1.1.17, 6.1.1.24 | SDE12394_09790 | -
MNXR48615_i: L-Serine:tRNA(Ser) ligase (AMP-forming) | H(+) + diphosphate(3-) + AMP + L-seryl-tRNA(Ser) <=> ATP + L-serine + tRNA(Ser) | intracellular | 6.1.1.11 | SDE12394_08950 | -
MNXR60695_i: L-serine:tRNASec ligase (AMP-forming) | H(+) + ATP + L-serine + tRNA(Sec) <=> diphosphate(3-) + AMP + L-seryl-tRNA(Sec) | intracellular | 6.1.1.11 | SDE12394_08950 | -
MNXR50045_i: L-Valine:tRNAVal ligase (AMP-forming) | H(+) + diphosphate(3-) + AMP + L-valyl-tRNA(Val) <=> L-valine zwitterion + ATP + tRNA(Val) | intracellular | 6.1.1.9 | SDE12394_08145 | -
MNXR39686_i: L-Alanine:tRNA(Ala) ligase (AMP-forming) | H(+) + diphosphate(3-) + AMP + Ala-tRNA(Ala) <=> ATP + L-alanine zwitterion + tRNA(Ala) | intracellular | 6.1.1.7 | SDE12394_07450 | -
MNXR55679_i: L-Lysine:tRNALys ligase (AMP-forming) | H(+) + ATP + L-lysinium(1+) + MNXM95609 <=> diphosphate(3-) + AMP + L-lysyl-tRNA(Lys) | intracellular | 6.1.1.6 | SDE12394_03265 | -
MNXR48611_i: L-Leucine:tRNA(Leu) ligase (AMP-forming) | H(+) + diphosphate(3-) + AMP + Leu-tRNA(Leu) <=> L-leucine zwitterion + ATP + tRNA(Leu) | intracellular | 6.1.1.4 | SDE12394_10185 | -
MNXR48616_i: L-Threonine:tRNA(Thr) ligase (AMP-forming) | H(+) + diphosphate(3-) + AMP + L-threonyl-tRNA(Thr) <=> L-threonine zwitterion + ATP + tRNA(Thr) | intracellular | 6.1.1.3 | SDE12394_02770 | -
MNXR48617_i: L-Tryptophan -tRNA(Trp) ligase (AMP-forming) | H(+) + diphosphate(3-) + AMP + L-tryptophyl-tRNA(Trp) <=> ATP + tRNA(Trp) + L-tryptophan zwitterion | intracellular | 6.1.1.2 | SDE12394_10985 | -
MNXR39679_i: L-Tyrosine:tRNA(Tyr) ligase (AMP-forming) | H(+) + diphosphate(3-) + AMP + L-tyrosyl-tRNA(Tyr) <=> ATP + L-tyrosine zwitterion + tRNA(Tyr) | intracellular | 6.1.1.1 | SDE12394_00480 | -
MNXR39691_i: L-proline:tRNA(Pro) ligase (AMP-forming) | H(+) + diphosphate(3-) + AMP + L-prolyl-tRNA(Pro) <=> L-proline + ATP + tRNA(Pro) | intracellular | 6.1.1.15 | SDE12394_01075 | -